One subsystem of AGORA2 Klebsiella pneumoniae subsp pneumoniae Ecl8, a genome-scale metabolic model of Klebsiella pneumoniae subsp pneumoniae Ecl8, version 2.01: 20 reactions and 31 genes.
Reactions are grouped by the subsystem they have in other AGORA2 strains.

1. N-Acetylglucosamine 2-Epimerase, EC 5.1.3.8
   N-acetyl-D-glucosamine <=> N-acetyl-D-mannosamine  (cytoplasm)
   Genes: BN373_RS12945

2. N-Acetyl-D-Mannosamine Kinase, EC 2.7.1.60
   N-acetyl-D-mannosamine + ATP => N-acetyl-D-mannosamine 6-phosphate(2-) + ADP + H+  (cytoplasm)
   Genes: BN373_RS07560

3. N-acetylmannosamine 6-phosphate epimerase, EC 5.1.3.9
   N-acetyl-D-mannosamine 6-phosphate(2-) <=> N-acetyl-D-glucosamine 6-phosphate(2-)  (cytoplasm)
   Genes: BN373_RS03650 or WP_004185859.1

4. Phosphoacetylglucosamine Mutase, EC 5.4.2.3
   N-acetyl-D-glucosamine 6-phosphate(2-) <=> N-Acetyl-D-glucosamine 1-phosphate  (cytoplasm)
   Genes: BN373_RS22200 or WP_004178550.1

5. UDP-N-Acetylglucosamine Diphosphorylase, EC 2.7.7.23
   N-Acetyl-D-glucosamine 1-phosphate + H+ + UTP => Diphosphate + UDP-N-acetyl-alpha-D-glucosamine(2-)  (cytoplasm)
   Genes: 1226680.3.4864_5_4.peg

6. UDP-N-acetylglucosamine 2-epimerase, EC 5.1.3.14
   UDP-N-acetyl-alpha-D-glucosamine(2-) <=> UDP-N-acetyl-D-mannosamine  (cytoplasm)
   Genes: BN373_RS00525 or WP_004177949.1

7. UDP-N-acetyl-D-mannosamine oxidoreductase, EC 1.1.1.336
   H2O + 2 NAD+ + UDP-N-acetyl-D-mannosamine => 3 H+ + 2 NADH + UDP-N-acetyl-D-mannosaminouronate  (cytoplasm)
   Genes: BN373_RS00520 or WP_004186361.1

8. UDP-N-acetyl-D-glucosamine 2-epimerase (Hydrolysis), EC 3.2.1.183, 5.1.3.14, 5.1.3.7
   H2O + UDP-N-acetyl-alpha-D-glucosamine(2-) <=> N-acetyl-D-mannosamine + H+ + UDP  (cytoplasm)
   Genes: BN373_RS00525 or WP_004177949.1

9. N-Acetyl-D-mannosamine 6-phosphate hydrolase
   N-acetyl-D-mannosamine + phosphate <=> N-acetyl-D-mannosamine 6-phosphate(2-) + H2O  (cytoplasm)
   Genes: WP_002911505.1

10. UDP-N-Acetylglucosamine 4-Epimerase, EC 5.1.3.7
   UDP-N-acetyl-alpha-D-glucosamine(2-) <=> UDP-N-acetyl-D-galactosamine(2-)  (cytoplasm)
   Genes: BN373_RS17925 or BN373_RS17925 or BN373_RS22930 or WP_002895150.1

11. UDP-N-acetylglucosamine acyltransferase, EC 2.3.1.129
   (R)-3-Hydroxytetradecanoyl-[acyl-carrier protein] + UDP-N-acetyl-alpha-D-glucosamine(2-) <=> acyl carrier protein + UDP-3-O-(3-hydroxytetradecanoyl)-N-acetylglucosamine  (cytoplasm)
   Genes: WP_002889371.1 or BN373_RS21145

12. UDP-N-acetylglucosamine 1-carboxyvinyltransferase (EC 2.5.1.7)
   Phosphoenolpyruvate + UDP-N-acetyl-alpha-D-glucosamine(2-) <=> phosphate + UDP-N-acetyl-3-O-(1-carboxyvinyl)-D-glucosamine  (cytoplasm)
   Genes: BN373_RS03785 or WP_002918382.1

13. N-Acetylglucosamine-6-Phosphate Deacetylase, EC 3.5.1.25
   N-acetyl-D-glucosamine 6-phosphate(2-) + H2O => Acetate + D-Glucosamine 6-phosphate  (cytoplasm)
   Genes: WP_004223668.1 or BN373_RS18245

14. Glucosamine-6-Phosphate Deaminase, EC 3.5.99.6
   D-Glucosamine 6-phosphate + H2O => D-Fructose 6-phosphate + Ammonium  (cytoplasm)
   Genes: WP_002894749.1 or BN373_RS18240 or WP_004901614.1

15. Glutamine-Fructose-6-Phosphate Transaminase, EC 2.6.1.16
   D-Fructose 6-phosphate + L-glutamine => D-Glucosamine 6-phosphate + L-glutamate  (cytoplasm)
   Genes: 1226680.3.1142.peg or 1226680.3.4863.peg

16. N-Acyl-D-glucosamine 2-epimerase
   N-Acyl-D-glucosamine <=> N-Acyl-D-mannosamine  (cytoplasm)
   Genes: BN373_RS12945

17. CDPglucose 4,6-hydro-lyase, EC 4.2.1.45
   CDPglucose => CDP-4-dehydro-6-deoxy-D-glucose + H2O  (cytoplasm)
   Genes: WP_004223750.1 or BN373_RS17800

18. UDPglucosamine 4-epimerase
   UDP-glucosamine <=> UDP-galactosamine  (cytoplasm)
   Genes: BN373_RS17925 or WP_002895150.1 or BN373_RS22930

19. Acetyl-CoA:N-acetylneuraminate 4-O-acetyltransferase
   Acetyl-CoA + N-acetylneuraminate <=> N-Acetyl-4-O-acetylneuraminate + CoA  (cytoplasm)
   Genes: WP_004902268.1

20. UDPgalactopyranose mutase, EC 5.4.99.9
   UDP-D-galactose(2-) => UDP-D-galacto-1,4-furanose  (cytoplasm)
   Genes: BN373_RS09415 or WP_004890861.1

Subsystem: Aminosugar metabolism